Cardiolipin Biosynthesis CL(22:5(7Z,10Z,13Z,16Z,19Z)/22:6(4Z,7Z,10Z,13Z,16Z,19Z)/22:5(4Z,7Z,10Z,13Z,16Z)/18:1(9Z)) (SMP0287859)

Organism: Homo sapiens
Category: Metabolite Pathway / Metabolic

Summary:
Cardiolipin (CL) is an important component of the inner mitochondrial membrane where it constitutes about 20% of the total lipid composition. It is essential for the optimal function of numerous enzymes that are involved in mitochondrial energy metabolism (Wikipedia). Cardiolipin biosynthesis occurs mainly in the mitochondria, but there also exists an alternative synthesis route for CDP-diacylglycerol that takes place in the endoplasmic reticulum. This second route may supplement this pathway. All membrane-localized enzymes are coloured dark green in the image. First, dihydroxyacetone phosphate (or glycerone phosphate) from glycolysis is used by the cytosolic enzyme glycerol-3-phosphate dehydrogenase [NAD(+)] to synthesize sn-glycerol 3-phosphate. Second, the mitochondrial outer membrane enzyme glycerol-3-phosphate acyltransferase esterifies an acyl-group to the sn-1 position of sn-glycerol 3-phosphate to form 1-acyl-sn-glycerol 3-phosphate (lysophosphatidic acid or LPA). Third, the enzyme 1-acyl-sn-glycerol-3-phosphate acyltransferase converts LPA into phosphatidic acid (PA or 1,2-diacyl-sn-glycerol 3-phosphate) by esterifying an acyl-group to the sn-2 position of the glycerol backbone. PA is then transferred to the inner mitochondrial membrane to continue cardiolipin synthesis. Fourth, magnesium-dependent phosphatidate cytidylyltransferase catalyzes the conversion of PA into CDP-diacylglycerol. Fifth, CDP-diacylglycerol--glycerol-3-phosphate 3-phosphatidyltransferase synthesizes phosphatidylglycerophosphate (PGP). Sixth, phosphatidylglycerophosphatase and protein-tyrosine phosphatase dephosphorylates PGP to form phosphatidylglycerol (PG). Last, cardiolipin synthase catalyzes the synthesis of cardiolipin by transferring a phosphatidyl group from a second CDP-diacylglycerol to PG. It requires a divalent metal cation cofactor.

Reactions among these elements:
1. Dihydroxyacetone phosphate + NADH => Glycerol 3-phosphate + NAD; catalyst: Glycerol-3-phosphate dehydrogenase [NAD(+)], cytoplasmic (GPD1)
2. Clupanodonoyl-CoA + Glycerol 3-phosphate => Coenzyme A + LysoPA(22:5(7Z,10Z,13Z,16Z,19Z)/0:0); catalyst: Glycerol-3-phosphate acyltransferase (GPAM)
3. LysoPA(22:5(7Z,10Z,13Z,16Z,19Z)/0:0) + Docosahexaenoyl-CoA => PA(22:5(7Z,10Z,13Z,16Z,19Z)/22:6(4Z,7Z,10Z,13Z,16Z,19Z)) + Coenzyme A; catalyst: 1-Acyl-sn-glycerol-3-phosphate acyltransferase epsilon (AGPAT5)
4. Cytidine triphosphate + PA(22:5(7Z,10Z,13Z,16Z,19Z)/22:6(4Z,7Z,10Z,13Z,16Z,19Z)) => Pyrophosphate + CDP-DG(22:5(7Z,10Z,13Z,16Z,19Z)/22:6(4Z,7Z,10Z,13Z,16Z,19Z)); catalyst: Phosphatidate cytidylyltransferase 2 (CDS2)
5. CDP-DG(22:5(7Z,10Z,13Z,16Z,19Z)/22:6(4Z,7Z,10Z,13Z,16Z,19Z)) + Glycerol 3-phosphate => PGP(22:5(7Z,10Z,13Z,16Z,19Z)/22:6(4Z,7Z,10Z,13Z,16Z,19Z)) + Cytidine monophosphate; catalyst: CDP-diacylglycerol--glycerol-3-phosphate 3-phosphatidyltransferase, mitochondrial (PGS1)

Proteins:
Glycerol-3-phosphate dehydrogenase [NAD(+)], cytoplasmic (GPD1, P21695); 1-Acyl-sn-glycerol-3-phosphate acyltransferase epsilon (AGPAT5, Q9NUQ2); Phosphatidate cytidylyltransferase 2 (CDS2, O95674); CDP-diacylglycerol--glycerol-3-phosphate 3-phosphatidyltransferase, mitochondrial (PGS1, Q32NB8); Phosphatidylglycerophosphatase and protein-tyrosine phosphatase 1 (PTPMT1, Q8WUK0); Cardiolipin synthase (CRLS1, Q9UJA2); Glycerol-3-phosphate acyltransferase

Genes in the diagram:
GPAM

Metabolites:
CDP-DG(22:5(4Z,7Z,10Z,13Z,16Z)/18:1(9Z)); CDP-DG(22:5(7Z,10Z,13Z,16Z,19Z)/22:6(4Z,7Z,10Z,13Z,16Z,19Z)); Clupanodonoyl-CoA; Coenzyme A; Cytidine monophosphate; Cytidine triphosphate; Dihydroxyacetone phosphate; Docosahexaenoyl-CoA; Glycerol 3-phosphate; Hydrogen Ion; LysoPA(22:5(7Z,10Z,13Z,16Z,19Z)/0:0); NAD; NADH; PA(22:5(7Z,10Z,13Z,16Z,19Z)/22:6(4Z,7Z,10Z,13Z,16Z,19Z)); PG(16:0/16:0); PGP(22:5(7Z,10Z,13Z,16Z,19Z)/22:6(4Z,7Z,10Z,13Z,16Z,19Z)); Phosphate; Pyrophosphate; Water

References:
PMID 16678169, PMID 21173190, PMID 22409430, PMID 18238778, PMID 16460752, PMID 24549054, PMID 7772607, PMID 14702039, PMID 17974005